AGORA2 Escherichia coli KTE42: Drug metabolism (part 2 of 2)
Organism: Escherichia coli KTE42
184 reactions and 3 genes.

95. M1 Glucuronide beta-glucuronidase (GMFL_MI_GLC_GLCAASE)
   M1 Glucuronide + Water → D-glucuronate + Gemfibrozil M1 (4-Ring Hydroxylated Metabolite) + proton  (cytosol)
   Genes: 1169359.3.2429_56.peg

96. glucuronide-thiomethyl-acetaminophen conjugate beta-glucuronidase (GTACMP_GLCAASE)
   glucuronide-thiomethyl-acetaminophen conjugate + Water → D-glucuronate + thiomethyl-conjugate-acetaminophen  (cytosol)
   Genes: 1169359.3.2429_56.peg

97. H+/K+ Gastric/Non-Gastric P-ATPase And ABC ATPase, periplasmatic (HKtpp), EC 3.6.3.10, 3.6.3.12
   ATP [cytosol] + Water [cytosol] + potassium [periplasm] → ADP [cytosol] + proton [periplasm] + potassium [cytosol] + hydrogenphosphate [cytosol]

98. Hesperetin 3 7-Diglucuronide beta-glucuronidase (HST_37_DIGLC_GLCAASE)
   Water + Hesperetin 3,7-Diglucuronide → D-glucuronate + Hesperetin 7-O-Glucuronide (Aglycone Of Hesperidin)  (cytosol)
   Genes: 1169359.3.2429_56.peg

99. Hesperetin 7-O-Glucuronide (Aglycone Of Hesperidin) beta-glucuronidase (HST_7_GLC_GLCAASE)
   Water + Hesperetin 7-O-Glucuronide (Aglycone Of Hesperidin) → D-glucuronate + Hesperetin  (cytosol)
   Genes: 1169359.3.2429_56.peg

100. Hesperetin 3 7-Diglucuronide beta-glucuronidase (HST_37_DIGLC_GLCAASE2)
   Water + Hesperetin 3,7-Diglucuronide → D-glucuronate + Hesperetin 3-O-Glucuronide (Aglycone Of Hesperidin)  (cytosol)
   Genes: 1169359.3.2429_56.peg

101. Hesperetin 3-O-Glucuronide (Aglycone Of Hesperidin) beta-glucuronidase (HST_3_GLC_GLCAASE)
   Water + Hesperetin 3-O-Glucuronide (Aglycone Of Hesperidin) → D-glucuronate + Hesperetin  (cytosol)
   Genes: 1169359.3.2429_56.peg

102. Hesperetin 3-O-Glucuronide 7-Sulfate beta-glucuronidase (HST_3GLC_7S_GLCAASE)
   Water + Hesperetin 3-O-Glucuronide 7-Sulfate → D-glucuronate + proton + Hesperetin 7-O-Sulfate  (cytosol)
   Genes: 1169359.3.2429_56.peg

103. Hesperetin 7-O-Glucuronide 3-Sulfate beta-glucuronidase (HST_7GLC_3S_GLCAASE)
   Water + Hesperetin 7-O-Glucuronide 3-Sulfate → D-glucuronate + proton + Hesperetin 3-O-Sulfate  (cytosol)
   Genes: 1169359.3.2429_56.peg

104. ibuprofen acyl glucuronide beta-glucuronidase (IBUPGLUC_GLCAASE)
   Water + ibuprofen acyl glucuronide → D-glucuronate + proton + ibuprofen-S  (cytosol)
   Genes: 1169359.3.2429_56.peg

105. Indomethacin Glucuronide beta-glucuronidase (IMN_GLC_GLCAASE)
   Water + Indomethacin Glucuronide → D-glucuronate + proton + Indomethacin  (cytosol)
   Genes: 1169359.3.2429_56.peg

106. Indanyl Glucuronide M1 beta-glucuronidase (INV_M1_GLCAASE)
   Water + Indanyl Glucuronide M1 → D-glucuronate + proton + Indinavir  (cytosol)
   Genes: 1169359.3.2429_56.peg

107. 5-aminosalicylic acid acetylation (ISNZDAc)
   Acetyl-CoA + Isoniazid ⇌ N-Acetylisoniazid + Coenzyme A  (cytosol)
   Genes: 1169359.3.2235_48.peg

108. Isosorbide 5-Mononitrate 2-Beta-D-Glucuronide beta-glucuronidase (ISOSORBIDE_5MN_GLC_GLCAASE)
   Water + Isosorbide 5-Mononitrate 2-Beta-D-Glucuronide → D-glucuronate + Isosorbide 5-Mononitrate  (cytosol)
   Genes: 1169359.3.2429_56.peg

109. Ketoprofen Glucuronide beta-glucuronidase (KPROFEN_GLC_GLCAASE)
   Water + Ketoprofen Glucuronide → D-glucuronate + proton + Ketoprofen (2-(3-Benzoylphenyl)Propionic Acid)  (cytosol)
   Genes: 1169359.3.2429_56.peg

110. Losartan-N1-glucuronide beta-glucuronidase (LSTN1GLUC_GLCAASE)
   Water + Losartan-N1-glucuronide → D-glucuronate + proton + Losartan  (cytosol)
   Genes: 1169359.3.2429_56.peg

111. Losartan-M4 (glucuronide derivative) beta-glucuronidase (LSTNM4_GLCAASE)
   Water + Losartan-M4 (glucuronide derivative) → D-glucuronate + proton + Losartan-E3174/ losartan-M6  (cytosol)
   Genes: 1169359.3.2429_56.peg

112. Losartan-N2-glucuronide / Losartan-M7 beta-glucuronidase (LSTNM7_GLCAASE)
   Water + Losartan-N2-glucuronide / Losartan-M7 → D-glucuronate + proton + Losartan  (cytosol)
   Genes: 1169359.3.2429_56.peg

113. Midazolam-glucuronide beta-glucuronidase (MDZGLC_GLCAASE)
   Water + Midazolam-Glucuronide → D-glucuronate + proton + Midazolam  (cytosol)
   Genes: 1169359.3.2429_56.peg

114. Midazolam Glucuronide beta-glucuronidase (MDZ_GLC_GLCAASE)
   Water + Midazolam Glucuronide → D-glucuronate + Midazolam  (cytosol)
   Genes: 1169359.3.2429_56.peg

115. Misonidazole Glucuronide beta-glucuronidase (MISO_GLC_GLCAASE)
   Water + Misonidazole Glucuronide → D-glucuronate + Misonidazole  (cytosol)
   Genes: 1169359.3.2429_56.peg

116. Morphine 3-Glucuronide beta-glucuronidase (MRPHN_3GLC_GLCAASE)
   Water + Morphine 3-Glucuronide → D-glucuronate + proton + Morphine  (cytosol)
   Genes: 1169359.3.2429_56.peg

117. Morphine 6-Glucuronide beta-glucuronidase (MRPHN_6GLC_GLCAASE)
   Water + Morphine 6-Glucuronide → D-glucuronate + proton + Morphine  (cytosol)
   Genes: 1169359.3.2429_56.peg

118. Metronidazole Beta-D-Glucuronide beta-glucuronidase (MTZ_GLC_GLCAASE)
   Water + Metronidazole Beta-D-Glucuronide → D-glucuronate + Metronidazole  (cytosol)
   Genes: 1169359.3.2429_56.peg

119. Nisoldipine (M5) Glucuronide beta-glucuronidase (NSLDP_M5_GLC_GLCAASE)
   Water + Nisoldipine (M5) Glucuronide → D-glucuronate + proton + Nisoldipine (M5)  (cytosol)
   Genes: 1169359.3.2429_56.peg

120. Norverapamil Glucuronide beta-glucuronidase (NVERP_GLC_GLCAASE)
   Water + proton + Norverapamil Glucuronide → D-glucuronate + Norverapamil  (cytosol)
   Genes: 1169359.3.2429_56.peg

121. beta-glucuronidase reaction product export Norverapamil, periplasmatic (NVERPtepp)
   Norverapamil [cytosol] → Norverapamil [periplasm]

122. Nitrazepam Microbiota nitroreduction, periplasmatic (NZP_NRepp)
   3 proton [periplasm] + 3 Nicotinamide adenine dinucleotide phosphate - reduced [cytosol] + Nitrazepam, Benzalin, Neozepam [periplasm] ⇌ 7-Amino Nitrozepam [periplasm] + 2 Water [periplasm] + 3 Nicotinamide adenine dinucleotide phosphate [cytosol]

123. N-Hydroxylated Phenacetin Glucuronide beta-glucuronidase (N_OH_PHTN_GLC_GLCAASE)
   N-Hydroxylated Phenacetin Glucuronide + Water → N-Hydroxylated Phenacetin + D-glucuronate  (cytosol)
   Genes: 1169359.3.2429_56.peg

124. O-Desmethylepigalantamine Glucuronide beta-glucuronidase (ODSM_EGLTMN_GLC_GLCAASE)
   Water + O-Desmethylepigalantamine Glucuronide → D-glucuronate + O-Desmethylepigalantamine  (cytosol)
   Genes: 1169359.3.2429_56.peg

125. O-Desmethylgalantamine Glucuronide beta-glucuronidase (ODSM_GLTMN_GLC_GLCAASE)
   Water + O-Desmethylgalantamine Glucuronide → D-glucuronate + O-Desmethylgalantamine  (cytosol)
   Genes: 1169359.3.2429_56.peg

126. Etravarine Monohydroxylated Glucuronide (M7) beta-glucuronidase (OH_ETR_GLC_GLCAASE)
   Water + Etravarine Monohydroxylated Glucuronide (M7) → D-glucuronate + proton + Etravarine Monohydroxylated (M1, M2, M3)  (cytosol)
   Genes: 1169359.3.2429_56.peg

127. Phenobarbital O-Glucuronide beta-glucuronidase (OH_PBL_GLC_GLCAASE)
   Water + Phenobarbital O-Glucuronide → D-glucuronate + P-Hydroxyphenobarbital  (cytosol)
   Genes: 1169359.3.2429_56.peg

128. 3-(3-Hydroxyphenyl)Propionate Glucuronide beta-glucuronidase (PHPPA_GLC_GLCAASE)
   Water + 3-(3-Hydroxyphenyl)Propionate Glucuronide → D-glucuronate + p-hydroxyphenylpropionic acid  (cytosol)
   Genes: 1169359.3.2429_56.peg

129. Phenacetin Glucuronide beta-glucuronidase (PHTN_GLC_GLCAASE)
   Water + Phenacetin Glucuronide → N-Hydroxylated Phenacetin + D-glucuronate  (cytosol)
   Genes: 1169359.3.2429_56.peg

130. Probenecid Acyl Beta-D-Glucuronide beta-glucuronidase (PROB_GLC_GLCAASE)
   Water + Probenecid Acyl Beta-D-Glucuronide → D-glucuronate + proton + Probenecid  (cytosol)
   Genes: 1169359.3.2429_56.peg

131. Prontosil Glucuronide beta-glucuronidase (PRONT_GLC_GLCAASE)
   Water + Prontosil Glucuronide → D-glucuronate + Prontosil  (cytosol)
   Genes: 1169359.3.2429_56.peg

132. Propranolol Glucuronide beta-glucuronidase (PROPL_GLC_GLCAASE)
   Water + Propranolol Glucuronide → D-glucuronate + Propranolol  (cytosol)
   Genes: 1169359.3.2429_56.peg

133. Paroxetine Mii Glucuronide beta-glucuronidase (PRX_MII_GLC_GLCAASE)
   Water + Paroxetine Mii Glucuronide → D-glucuronate + proton + Paroxetine Mii  (cytosol)
   Genes: 1169359.3.2429_56.peg

134. Paroxetine Mi Glucuronide beta-glucuronidase (PRX_MI_GLC_GLCAASE)
   Water + Paroxetine Mi Glucuronide → D-glucuronate + proton + Paroxetine Mi  (cytosol)
   Genes: 1169359.3.2429_56.peg

135. pitavastatin-glucuronide beta-glucuronidase (PTVSTGLUC_GLCAASE)
   2 Water + pitavastatin-glucuronide → 2 D-glucuronate + 2 proton + pitavastatin  (cytosol)
   Genes: 1169359.3.2429_56.peg

136. pravastatin glucuronide beta-glucuronidase (PVSGLUC_GLCAASE)
   Water + pravastatin glucuronide → D-glucuronate + pravastatin  (cytosol)
   Genes: 1169359.3.2429_56.peg

137. Lactam N-Glucuronide Of R406 beta-glucuronidase (R406_GLC_GLCAASE)
   Water + Lactam N-Glucuronide Of R406 → D-glucuronate + proton + R406  (cytosol)
   Genes: 1169359.3.2429_56.peg

138. Glucuronide R529 beta-glucuronidase (R529_GLC_GLCAASE)
   Water + Glucuronide R529 → D-glucuronate + proton + R529  (cytosol)
   Genes: 1169359.3.2429_56.peg

139. Regorafenib-glucuronide beta-glucuronidase (REGFNB_GLC_GLCAASE)
   Water + regorafenib-N-ß-glucuronide → D-glucuronate + proton + Regorafenib  (cytosol)
   Genes: 1169359.3.2429_56.peg

140. Repaglinide Acyl-Beta-D-Glucuronide beta-glucuronidase (REP_GLC_GLCAASE)
   Water + Repaglinide Acyl-Beta-D-Glucuronide → D-glucuronate + proton + Repaglinide  (cytosol)
   Genes: 1169359.3.2429_56.peg

141. SKF 104557 Carbamyl Glucuronide beta-glucuronidase (RPN_104557_CB_GLC_GLCAASE)
   Water + SKF 104557 Carbamyl Glucuronide → Carbon dioxide + D-glucuronate + proton + SKF 104557 (N-Despropyl Ropinirole)  (cytosol)
   Genes: 1169359.3.2429_56.peg

142. SKF 96990 Glucuronide beta-glucuronidase (RPN_96990_GLC_GLCAASE)
   Water + SKF 96990 Glucuronide → D-glucuronate + SKF 96990  (cytosol)
   Genes: 1169359.3.2429_56.peg

143. SKF 89124 Glucuronide beta-glucuronidase (RPN_OH_GLC_GLCAASE)
   Water + SKF 89124 Glucuronide → D-glucuronate + Hydroxy Ropinirole  (cytosol)
   Genes: 1169359.3.2429_56.peg

144. rosuvastatin-glucuronide beta-glucuronidase (RSVGLUC_GLCAASE)
   2 Water + rosuvastatin-glucuronide → 2 D-glucuronate + 2 proton + rosuvastatin  (cytosol)
   Genes: 1169359.3.2429_56.peg

145. R-6-Hydroxywarfarin Glucuronate beta-glucuronidase (R_6OH_WARF_GLC_GLCAASE)
   R-6-Hydroxywarfarin Glucuronate + Water → R-6-Hydroxywarfarin + D-glucuronate + 2 proton  (cytosol)
   Genes: 1169359.3.2429_56.peg

146. R-7-Hydroxy Warfarin Glucuronate beta-glucuronidase (R_7OH_WARF_GLC_GLCAASE)
   R-7-Hydroxy Warfarin Glucuronate + Water → R-7-Hydroxywarfarin + D-glucuronate + 2 proton  (cytosol)
   Genes: 1169359.3.2429_56.peg

147. R-8-Hydroxywarfarin Glucuronate beta-glucuronidase (R_8OH_WARF_GLC_GLCAASE)
   R-8-Hydroxywarfarin Glucuronate + Water → R-8-Hydroxywarfarin + D-glucuronate + 2 proton  (cytosol)
   Genes: 1169359.3.2429_56.peg

148. SCH 488128 beta-glucuronidase (SCH_488128_GLCAASE)
   Water + SCH 488128 → Ezetimibe + D-glucuronate  (cytosol)
   Genes: 1169359.3.2429_56.peg

149. SCH 57871 Glucuronide beta-glucuronidase (SCH_57871_GLC_GLCAASE)
   Water + SCH 57871 Glucuronide → D-glucuronate + SCH 57871  (cytosol)
   Genes: 1169359.3.2429_56.peg

150. Selenate reductase (2-demethylmenaquinone), periplasmatic (SELRdmqpp)
   2-Demethylmenaquinol 8 [cytosol] + selenate [periplasm] → 2-Demethylmenaquinone 8 [cytosol] + Water [periplasm] + selenite [periplasm]

151. Selenate reductase (Menaquinol), periplasmatic (SELRmqpp)
   Menaquinol 8 [cytosol] + selenate [periplasm] → Water [periplasm] + Menaquinone 8 [cytosol] + selenite [periplasm]

152. Nw 1689 Acyl Glucuronide beta-glucuronidase (SFND_1689_GLC_GLCAASE)
   Water + Nw 1689 Acyl Glucuronide → D-glucuronate + proton + Nw 1689 (N-Dealkylated Safinamide)  (cytosol)
   Genes: 1169359.3.2429_56.peg

153. Sulfathiazole Glucuronide beta-glucuronidase (SFTZ_GLC_GLCAASE)
   Water + Sulfathiazole Glucuronide → D-glucuronate + Sulfathiazole  (cytosol)
   Genes: 1169359.3.2429_56.peg

154. simvastatin-acyl-glucuronide beta-glucuronidase (SIMVGLUC_GLCAASE)
   Water + simvastatin-acyl-glucuronide → D-glucuronate + proton + simvastatin dihydroxy acid form  (cytosol)
   Genes: 1169359.3.2429_56.peg

155. 2-Sulfamoylacetylphenol Glucuronide beta-glucuronidase (SMAP_GLC_GLCAASE)
   Water + 2-Sulfamoylacetylphenol Glucuronide → D-glucuronate + proton + 2-Sulfamoylacetylphenol  (cytosol)
   Genes: 1169359.3.2429_56.peg

156. SN38 glucuronide beta-glucuronidase (SN38G_GLCAASE)
   Water + SN38 glucuronide → D-glucuronate + proton + SN-38  (cytosol)
   Genes: 1169359.3.2429_56.peg

157. Sulfinpyrazone Glucuronide beta-glucuronidase (SPZ_GLC_GLCAASE)
   Water + Sulfinpyrazone Glucuronide → D-glucuronate + Sulfinpyrazone  (cytosol)
   Genes: 1169359.3.2429_56.peg

158. Sulfinpyrazone Sulfone Glucuronide beta-glucuronidase (SPZ_SFN_GLC_GLCAASE)
   Water + Sulfinpyrazone Sulfone Glucuronide → D-glucuronate + Sulfinpyrazone Sulfone  (cytosol)
   Genes: 1169359.3.2429_56.peg

159. Sitagliptin M3 (Ether Glucuronide Conjugate Of A Hydroxylated Derivative) beta-glucuronidase (STG_M3_GLCAASE)
   Water + Sitagliptin M3 (Ether Glucuronide Conjugate Of A Hydroxylated Derivative) → D-glucuronate + Sitagliptin  (cytosol)
   Genes: 1169359.3.2429_56.peg

160. Sitagliptin M4 (N-Carbomyl Glucuronide Conjugate) beta-glucuronidase (STG_M4_GLCAASE)
   Water + proton + Sitagliptin M4 (N-Carbomyl Glucuronide Conjugate) → Carbon dioxide + D-glucuronate + Sitagliptin  (cytosol)
   Genes: 1169359.3.2429_56.peg

161. S-4-Hydroxywarfarin Glucuronate beta-glucuronidase (S_4OH_WARF_GLC_GLCAASE)
   S-4-Hydroxywarfarin Glucuronate + Water → S-4-Hydroxywarfarin + D-glucuronate + 2 proton  (cytosol)
   Genes: 1169359.3.2429_56.peg

162. S-6-Hydroxywarfarin Glucuronate beta-glucuronidase (S_6OH_WARF_GLC_GLCAASE)
   S-6-Hydroxywarfarin Glucuronate + Water → S-6-Hydroxywarfarin + D-glucuronate + 2 proton  (cytosol)
   Genes: 1169359.3.2429_56.peg

163. N-(2-Methyl-3-Chlorophenyl)-Anthranilic Acid beta-glucuronidase (TAT_GLCAASE)
   Water + N-(2-Methyl-3-Chlorophenyl)-Anthranilic Acid → D-glucuronate + proton + Tolfenamic Acid  (cytosol)
   Genes: 1169359.3.2429_56.peg

164. Troglitazone Glucuronide beta-glucuronidase (TGZ_GLC_GLCAASE)
   Water + Troglitazone Glucuronide → D-glucuronate + Troglitazone  (cytosol)
   Genes: 1169359.3.2429_56.peg

165. NAD(P) transhydrogenase, periplasmatic (THD2pp), EC 1.6.1.1
   2 proton [periplasm] + Nicotinamide adenine dinucleotide - reduced [cytosol] + Nicotinamide adenine dinucleotide phosphate [cytosol] → 2 proton [cytosol] + Nicotinamide adenine dinucleotide [cytosol] + Nicotinamide adenine dinucleotide phosphate - reduced [cytosol]

166. N-(2-Hydroxymethyl-3-Chlorophenyl)-Anthranilic Acid beta-glucuronidase (TLF_A_M1_GLCAASE)
   Water + N-(2-Hydroxymethyl-3-Chlorophenyl)-Anthranilic Acid → D-glucuronate + proton + Tolfenamic Acid 2  (cytosol)
   Genes: 1169359.3.2429_56.peg

167. N-(2-Hydroxymethyl-3-Chloro-4-Hydroxyphenyl)-Anthranilic Acid beta-glucuronidase (TLF_A_M2_GLCAASE)
   Water + N-(2-Hydroxymethyl-3-Chloro-4-Hydroxyphenyl)-Anthranilic Acid → D-glucuronate + proton + Tolfenamic Acid 2A  (cytosol)
   Genes: 1169359.3.2429_56.peg

168. N-(2-Formyl-3-Chlorophenyl) Anthranilic Acid beta-glucuronidase (TLF_A_M3_GLCAASE)
   Water + N-(2-Formyl-3-Chlorophenyl) Anthranilic Acid → D-glucuronate + proton + Tolfenamic Acid 3  (cytosol)
   Genes: 1169359.3.2429_56.peg

169. Tolfenamic Acid M4A beta-glucuronidase (TLF_A_M4A_GLCAASE)
   Water + Tolfenamic Acid M4A → D-glucuronate + proton + Tolfenamic Acid 1A  (cytosol)
   Genes: 1169359.3.2429_56.peg

170. N-(2-Methyl-3- Chloro-4-Hydroxyphenyl)-Anthranilic Acid beta-glucuronidase (TLF_A_M4_GLCAASE)
   Water + N-(2-Methyl-3- Chloro-4-Hydroxyphenyl)-Anthranilic Acid → D-glucuronate + proton + Tolfenamic Acid 1A  (cytosol)
   Genes: 1169359.3.2429_56.peg

171. Tolfenamic Acid M5A beta-glucuronidase (TLF_A_M5A_GLCAASE)
   Water + Tolfenamic Acid M5A → D-glucuronate + Tolfenamic Acid 1B  (cytosol)
   Genes: 1169359.3.2429_56.peg

172. Tolfenamic Acid M5B beta-glucuronidase (TLF_A_M5B_GLCAASE)
   Water + Tolfenamic Acid M5B → D-glucuronate + N-(2-Methyl-3-Chloro-5-Hydroxyphenyl)-Anthranilic Acid  (cytosol)
   Genes: 1169359.3.2429_56.peg

173. N-(2-Methyl-3-Chloro-5-Hydroxyphenyl)-Anthranilic Acid beta-glucuronidase (TLF_A_M5_GLCAASE)
   Water + N-(2-Methyl-3-Chloro-5-Hydroxyphenyl)-Anthranilic Acid → D-glucuronate + proton + Tolfenamic Acid 1B  (cytosol)
   Genes: 1169359.3.2429_56.peg

174. N-(2-Carboxy-3-Chlorophenyl)-Anthranilic Acid beta-glucuronidase (TLF_A_M6_GLCAASE)
   Water + N-(2-Carboxy-3-Chlorophenyl)-Anthranilic Acid → D-glucuronate + proton + Tolfenamic Acid 4  (cytosol)
   Genes: 1169359.3.2429_56.peg

175. N-(2-Methyl-3-Chloro-4-Metoxyphenyl)-Anthranilic Acid beta-glucuronidase (TLF_A_M9_GLCAASE)
   Water + N-(2-Methyl-3-Chloro-4-Metoxyphenyl)-Anthranilic Acid → D-glucuronate + proton + Tolfenamic Acid 1X  (cytosol)
   Genes: 1169359.3.2429_56.peg

176. Telmisartan Glucuronide beta-glucuronidase (TLMS_GLC_GLCAASE)
   Water + Telmisartan Glucuronide → D-glucuronate + proton + Telmisartan  (cytosol)
   Genes: 1169359.3.2429_56.peg

177. Tolcapone N-Acetyl Amino Glucuronide beta-glucuronidase (TOLCP_AC_GLC_GLCAASE)
   Water + Tolcapone N-Acetyl Amino Glucuronide → D-glucuronate + Tolcapone N-Acetyl Amino Metabolite  (cytosol)
   Genes: 1169359.3.2429_56.peg

178. Tolcapone Amine Glucuronide beta-glucuronidase (TOLCP_AM_GLC_GLCAASE)
   Water + Tolcapone Amine Glucuronide → D-glucuronate + Tolcapone Amine Derivative  (cytosol)
   Genes: 1169359.3.2429_56.peg

179. Tolcapone 3-Beta-D-Glucuronide beta-glucuronidase (TOLCP_GLC_GLCAASE)
   Water + Tolcapone 3-Beta-D-Glucuronide → D-glucuronate + Tolcapone  (cytosol)
   Genes: 1169359.3.2429_56.peg

180. Tempol 1-O-Glucuronide And 4-O-Glucoside beta-glucuronidase (TPNO_1GLC_4G_GLCAASE)
   Water + Tempol 1-O-Glucuronide And 4-O-Glucoside → D-glucuronate + proton + Tempol 4-O-Glucoside  (cytosol)
   Genes: 1169359.3.2429_56.peg

181. Tempol 4-O-Glucuronide beta-glucuronidase (TPNO_4GLC_GLCAASE)
   Water + Tempol 4-O-Glucuronide → D-glucuronate + proton + Tempol Hydroxylamine  (cytosol)
   Genes: 1169359.3.2429_56.peg

182. thiomethyl-sulphoxide-acetaminophen-glucuronide beta-glucuronidase (TSACMGLUC_GLCAASE)
   Water + thiomethyl-sulphoxide-acetaminophen-glucuronide → D-glucuronate + thiomethyl-sulphoxide-conjugate-acetaminophen  (cytosol)
   Genes: 1169359.3.2429_56.peg

183. Eltrombopag M3 (Glucuronide Conjugate) beta-glucuronidase (ELTR_M3_GLCAASE)
   2 S-Adenosyl-L-homocysteine + Eltrombopag M3 (Glucuronide Conjugate) + 4 proton + 2 Nicotinamide adenine dinucleotide - reduced → 2 S-Adenosyl-L-methionine + D-glucuronate + 2 Nicotinamide adenine dinucleotide + Sb-611855 (Intermediate Of M3)  (cytosol)
   Genes: 1169359.3.2429_56.peg

184. glucuronide-conjugate of 3-methoxy-acetaminophen beta-glucuronidase (GLC3MEACP_GLCAASE)
   S-Adenosyl-L-methionine + glucuronide-conjugate of 3-methoxy-acetaminophen + Water → 3-methoxy-acetaminophen + S-Adenosyl-L-homocysteine + D-glucuronate + proton  (cytosol)
   Genes: 1169359.3.2429_56.peg